One subsystem of Alcanivorax-pacificus (paromita98/RECONSTRUCTION-OF-GENOME-SCALE-METABOLIC-MODEL), a genome-scale metabolic model of Isoalcanivorax pacificus: 27 reactions and 7 genes.

1. phosphate:oxaloacetate carboxy-lyase (adding phosphate;phosphoenolpyruvate-forming), EC 4.1.1.31
   H2O + CO2 + Phosphoenolpyruvate → Phosphate + H+ + Oxaloacetate  (cytosol)
   Genes: NZ_CP004387_1_1293260_1295914
   KEGG R00345; MetaNetX MNXR103096

2. acetyl-CoA:oxaloacetate C-acetyltransferase (thioester-hydrolysing), EC 2.3.3.3, 2.3.3.16, 2.3.3.1, 4.1.3.7
   H2O + Acetyl-CoA + Oxaloacetate → H+ + CoA + Citrate  (cytosol)
   Genes: NZ_CP004387_1_2125615_2124545
   KEGG R00351; MetaNetX MNXR96920

3. citrate hydroxymutase, EC 4.2.1.3, 4.2.1.4
   Citrate ⇌ Isocitrate  (cytosol)
   Genes: NZ_CP004387_1_2207663_2210242
   KEGG R01324; MetaNetX MNXR95384

4. Isocitrate:NADP+ oxidoreductase (decarboxylating), EC 1.1.1.42
   NADP + Isocitrate → CO2 + 2-Oxoglutarate + NADPH  (cytosol)
   Genes: NZ_CP004387_1_1989871_1991124
   KEGG R00267; MetaNetX MNXR100781

5. Isocitrate:NADP+ oxidoreductase (decarboxylating), EC 1.1.1.42
   NADP + Isocitrate ⇌ H+ + NADPH + Oxalosuccinate  (cytosol)
   Genes: NZ_CP004387_1_1989871_1991124
   KEGG R01899; MetaNetX MNXR105340

6. oxalosuccinate carboxy-lyase (2-oxoglutarate-forming), EC 1.1.1.42
   H+ + Oxalosuccinate → CO2 + 2-Oxoglutarate  (cytosol)
   Genes: NZ_CP004387_1_1989871_1991124
   KEGG R00268; MetaNetX MNXR105305

7. Isocitrate:NADP+ oxidoreductase, EC 1.1.1.42
   NADP + D-threo-Isocitric acid ⇌ H+ + NADPH + Oxalosuccinate  (cytosol)
   Genes: NZ_CP004387_1_1989871_1991124

8. Isocitrate:NADP+ oxidoreductase, EC 1.1.1.42
   NADP + D-erythro-Isocitric acid ⇌ H+ + NADPH + Oxalosuccinate  (cytosol)
   Genes: NZ_CP004387_1_1989871_1991124

9. isocitrate hydro-lyase (cis-aconitate-forming), EC 4.2.1.3, 4.2.1.4
   Isocitrate ⇌ H2O + cis-Aconitate  (cytosol)
   Genes: NZ_CP004387_1_2207663_2210242
   KEGG R01900; MetaNetX MNXR95387

10. citrate hydro-lyase (cis-aconitate-forming), EC 4.2.1.3, 4.2.1.4
   Citrate ⇌ H2O + cis-Aconitate  (cytosol)
   Genes: NZ_CP004387_1_2207663_2210242
   KEGG R01325; MetaNetX MNXR95386

11. isocitrate hydro-lyase (cis-aconitate-forming), EC 4.2.1.3, 4.2.1.4
   D-threo-Isocitric acid ⇌ H2O + cis-Aconitate  (cytosol)
   Genes: NZ_CP004387_1_2207663_2210242

12. isocitrate hydro-lyase (cis-aconitate-forming), EC 4.2.1.3, 4.2.1.4
   D-erythro-Isocitric acid ⇌ H2O + cis-Aconitate  (cytosol)
   Genes: NZ_CP004387_1_2207663_2210242

13. citrate hydroxymutase, EC 4.2.1.3, 4.2.1.4
   Citrate ⇌ D-threo-Isocitric acid  (cytosol)
   Genes: NZ_CP004387_1_2207663_2210242

14. Isocitrate:NADP+ oxidoreductase (decarboxylating), EC 1.1.1.42
   NADP + D-threo-Isocitric acid → CO2 + 2-Oxoglutarate + NADPH  (cytosol)
   Genes: NZ_CP004387_1_1989871_1991124

15. citrate hydroxymutase, EC 4.2.1.3, 4.2.1.4
   Citrate ⇌ D-erythro-Isocitric acid  (cytosol)
   Genes: NZ_CP004387_1_2207663_2210242

16. Isocitrate:NADP+ oxidoreductase (decarboxylating), EC 1.1.1.42
   NADP + D-erythro-Isocitric acid → CO2 + 2-Oxoglutarate + NADPH  (cytosol)
   Genes: NZ_CP004387_1_1989871_1991124

17. (S)-Malate:oxygen oxidoreductase, EC 1.1.5.4, 1.1.3.3
   O2 + L-Malate → H2O2 + Oxaloacetate  (cytosol)
   KEGG R00360; MetaNetX MNXR101715

18. (S)-malate hydro-lyase (fumarate-forming), EC 4.2.1.2
   L-Malate ⇌ H2O + Fumarate  (cytosol)
   Genes: NZ_CP004387_1_4141861_4140509
   KEGG R01082; MetaNetX MNXR99705

19. fumarate reductase, EC 1.3.5.1
   Fumarate + Menaquinol 8 → Succinate + Menaquinone 8  (cytosol)
   Genes: NZ_CP004387_1_1780771_1782543 or NZ_CP004387_1_1782562_1783269

20. fumarate reductase complex (i.e. FRD, involved in anaerobic respiration, repressed in aerobic respiration), EC 1.3.5.1
   Succinate + Ubiquinone-8 → Fumarate + Ubiquinol-8  (cytosol)
   Genes: NZ_CP004387_1_1780771_1782543 or NZ_CP004387_1_1782562_1783269

21. fumarate reductase, EC 1.3.5.1
   Fumarate + 2-Demethylmenaquinol 8 → Succinate + 2-Demethylmenaquinone 8  (cytosol)
   Genes: NZ_CP004387_1_1780771_1782543 or NZ_CP004387_1_1782562_1783269

22. Succinic dehydrogenase, EC 1.3.5.1
   Succinate + Ubiquinone-6 → Fumarate + Ubiquinol-6  (cytosol)
   Genes: NZ_CP004387_1_1780771_1782543 or NZ_CP004387_1_1782562_1783269

23. succinate dehydrogenase (menaquinol 7:0 proton), EC 1.3.5.1
   Fumarate [cytosol] + mql7 [extracellular space] ⇌ Succinate [cytosol] + Menaquinone 7 [extracellular space]
   Genes: NZ_CP004387_1_1780771_1782543 or NZ_CP004387_1_1782562_1783269

24. succinate dehydrogenase (methylmenaquinol 7: 0proton), EC 1.3.5.1
   Fumarate [cytosol] + methymenaquinol 7 [extracellular space] → Succinate [cytosol] + methylmenaquinone 7 [extracellular space]
   Genes: NZ_CP004387_1_1780771_1782543 or NZ_CP004387_1_1782562_1783269

25. Malate dehydrogenase (menaquinone 8 as acceptor), EC 1.1.5.4, 1.1.3.3
   L-Malate + Menaquinone 8 → Oxaloacetate + Menaquinol 8  (cytosol)

26. FAD-dependent malate dehydrogenase, EC 1.1.5.4, 1.1.3.3
   L-Malate + Ubiquinone-8 → Oxaloacetate + Ubiquinol-8  (cytosol)

27. MDH4, EC 1.1.5.4, 1.1.3.3
   L-Malate + Menaquinone6 → Oxaloacetate + Menaquinol6  (cytosol)

Subsystem: partial TCA cycle (obligate autotrophs)